One subsystem of AGORA2 Klebsiella pneumoniae UHKPC09, a genome-scale metabolic model of Klebsiella pneumoniae UHKPC09, version 2.01: 68 reactions and 58 genes.
Reactions are grouped by the subsystem they have in other AGORA2 strains.

reaction | equation | compartment | EC | gene rule | PMID
Atrazine: acetone transferase | 2 Atrazine + O2 <-> 2 Acetone + 2 Deisopropylatrazine | cytoplasm | - | WP_004151219.1 | -
Deethylatrazine monooxygenase | 2 Deethylatrazine + O2 <-> 2 Acetone + 2 Deisopropyldeethylatrazine | cytoplasm | - | WP_004151219.1 | -
Deisopropylatrazine monooxygenase | 2 Deisopropylatrazine + O2 <-> 2 Acetaldehyde + 2 Deisopropyldeethylatrazine | cytoplasm | - | WP_004151219.1 | -
Atrazine: Deethylatrazine methyltransferase | 2 Atrazine + O2 <-> 2 Acetaldehyde + 2 Deethylatrazine | cytoplasm | - | WP_004151219.1 | -
fluoroacetaldehyde:L-threonine aldehydetransferase | Fluoroacetaldehyde + L-threonine <-> 4-Fluoro-L-threonine + Acetaldehyde | cytoplasm | - | WP_004149616.1 | -
alcophosphamide:NAD+ oxidoreductase | Aldophosphamide + proton + Nicotinamide adenine dinucleotide - reduced <-> Alcophosphamide + Nicotinamide adenine dinucleotide | cytoplasm | - | HK31_RS06610 or WP_004151585.1 or WP_002886990.1 or WP_002901714.1 or HK31_RS03600 or WP_002901258.1 or HK31_RS26560 or HK31_RS09075 or HK31_RS10660 or WP_004151164.1 or HK31_RS15680 or WP_004151427.1 or WP_002904422.1 or HK31_RS0127425 | -
2-carboxybenzaldehyde dehydrogenase | Water + Nicotinamide adenine dinucleotide + o-Formylbenzoic acid <-> 2 proton + Nicotinamide adenine dinucleotide - reduced + Phthalate | cytoplasm | - | HK31_RS21770 or WP_004884666.1 or WP_002920570.1 or WP_002913227.1 or HK31_RS23235 | -
2-Hydroxy-6-oxo-6-(2-carboxyphenyl)-hexa-2,4-dienoate hydrolase | 2-Hydroxy-6-oxo-6-(2-carboxyphenyl)-hexa-2,4-dienoate + Water <-> proton + 2-Oxopent-4-enoate + Phthalate | cytoplasm | - | HK31_RS02740 | -
2-Hydroxy-6-oxo-(2-aminophenyl)-hexa-2,4-dienoate benzoylhydrolase | 2-Hydroxy-6-oxo-(2-aminophenyl)-hexa-2,4-dienoate + Water <-> anthranilate + proton + 2-Oxopent-4-enoate | cytoplasm | - | HK31_RS02740 | -
2-Hydroxy-6-oxo-octa-2,4-dienoate acylhydrolase | 2-Hydroxy-6-oxo-octa-2,4-dienoate + Water <-> proton + 2-Oxopent-4-enoate + Propionate | cytoplasm | - | HK31_RS02740 | -
Cyclohexylamine:oxygen oxidoreductase (deaminating) | Cyclohexylamine + Water + O2 -> Cyclohexanone + Hydrogen peroxide + Ammonium | cytoplasm | - | WP_002914076.1 or WP_004152217.1 or HK31_RS17755 | -
(1-Hydroxycyclohexan-1-yl)acetyl-CoA cyclohexanone-lyase | (1-Hydroxycyclohexan-1-yl)acetyl-CoA <-> Acetyl-CoA + Cyclohexanone + proton | cytoplasm | - | HK31_RS06725 or WP_004151836.1 | -
Cyclohexane Reductase (NADH) | Cyclohexane + proton + Nicotinamide adenine dinucleotide - reduced + O2 -> Cyclohexanol + Water + Nicotinamide adenine dinucleotide | cytoplasm | - | WP_004151219.1 | -
Chlorobenzene Reductase | proton + Monochlorobenzene + Nicotinamide adenine dinucleotide - reduced + O2 -> 3-Chloro-cis-1,2-dihydroxycyclohexa-3,5-diene + Nicotinamide adenine dinucleotide | cytoplasm | - | HK31_RS18895 | -
cis-3-Chloro-2-propene-1-ol:NAD+ oxidoreductase | cis-3-Chloro-2-propene-1-ol + Nicotinamide adenine dinucleotide <-> cis-3-Chloroallyl aldehyde + proton + Nicotinamide adenine dinucleotide - reduced | cytoplasm | - | WP_004151164.1 or HK31_RS15680 or WP_004151427.1 or WP_002904422.1 or HK31_RS0127425 or HK31_RS06610 or WP_004151585.1 or WP_002901714.1 or WP_002886990.1 or HK31_RS03600 or WP_002901258.1 or HK31_RS26560 or HK31_RS09075 or HK31_RS10660 | -
Cephalosporin-C acetylhdrolase | Cephalosporin C + Water <-> Acetate + Deacetylcephalosporin C + proton | cytoplasm | - | WP_002883417.1 | -
9H-carbazole,NADH:oxygen oxidoreductase (2,3-hydroxylating) | Carbazole + proton + Nicotinamide adenine dinucleotide - reduced + O2 -> 2-Aminobiphenyl-2,3-diol + Nicotinamide adenine dinucleotide | cytoplasm | - | HK31_RS18895 | -
Dibenzo-p-dioxin Reductase | Dibenzo-p-dioxin + Nicotinamide adenine dinucleotide - reduced + O2 -> Nicotinamide adenine dinucleotide + 2,2,3-Trihydroxydiphenylether | cytoplasm | - | HK31_RS18895 | -
Malonyl-CoA:3,4-dichloroaniline N-malonyltransferase | 3,4-Dichloroaniline + Malonyl-CoA <-> N-(3,4-Dichlorophenyl)-malonamate + Coenzyme A | cytoplasm | - | HK31_RS06455 or WP_002906551.1 | -
1,4-Dichlorobenzene Reductase | 1,4-Dichlorobenzene + proton + Nicotinamide adenine dinucleotide - reduced + O2 -> 3,6-Dichloro-cis-1,2-dihydroxycyclohexa-3,5-diene + Nicotinamide adenine dinucleotide | cytoplasm | - | HK31_RS18895 | -
Dichloromethane chloride-lyase (chloride-hydrolysing) | Dichloromethane + Water <-> 2 Hydrochloric Acid + formaldehyde | cytoplasm | - | HK31_RS00640 or WP_002883383.1 or HK31_RS12460 | -
formaldehyde:NAD+ oxidoreductase (mycothiol-formylating) | formaldehyde + Mycothiol + Nicotinamide adenine dinucleotide <-> proton + Nicotinamide adenine dinucleotide - reduced + S-Formylmycothiol | cytoplasm | - | HK31_RS21770 or WP_002913227.1 or WP_002920570.1 or HK31_RS23235 or WP_004884666.1 | -
5,6-dihydro-5-fluorouracil amidohydrolase | 5,6-Dihydro-5-fluorouracil + Water <-> alpha-Fluoro-beta-ureidopropionic acid + proton | cytoplasm | - | HK31_RS17025 or HK31_RS16560 or HK31_RS26045 | -
Dibenzofuran Reductase | Dibenzofuran + proton + Nicotinamide adenine dinucleotide - reduced + O2 -> Nicotinamide adenine dinucleotide + 2,2,3-Trihydroxybiphenyl | cytoplasm | - | HK31_RS18895 | -
5-deoxy-5-fluorocytidine aminohydrolase | 5-Deoxy-5-fluorocytidine + Water + proton <-> 5-Deoxy-5-fluorouridine + Ammonium | cytoplasm | - | HK31_RS25895 | -
2,5-Dioxopiperazine amidohydrolase | 2,5-Dioxopiperazine + Water <-> Glycylglycine | cytoplasm | - | WP_002904788.1 | -
Ethylbenzene Reductase | Ethylbenzene + proton + Nicotinamide adenine dinucleotide - reduced + O2 -> cis-1,2-Dihydro-3-ethylcatechol + Nicotinamide adenine dinucleotide | cytoplasm | - | HK31_RS18895 | -
Fluorobenzene Reductase: NADPH | Fluorobenzene + proton + Nicotinamide adenine dinucleotide - reduced + O2 -> 1-Fluorocyclohexadiene-cis,cis-1,2-diol + Nicotinamide adenine dinucleotide | cytoplasm | - | HK31_RS18895 | -
Fluorobenzene Reductase: NADH | Fluorobenzene + proton + Nicotinamide adenine dinucleotide - reduced + O2 -> 4-Fluorocyclohexadiene-cis,cis-1,2-diol + Nicotinamide adenine dinucleotide | cytoplasm | - | HK31_RS18895 | -
4-formylbenzenesulfonate:NAD+ oxidoreductase | 4-Sulfobenzaldehyde + Water + Nicotinamide adenine dinucleotide <-> 4-Sulfobenzoate + 2 proton + Nicotinamide adenine dinucleotide - reduced | cytoplasm | - | WP_004151217.1 | -
ATP:5-fluorodeoxyuridine 5-phosphotransferase | 5-Fluorodeoxyuridine + ATP <-> 5-Fluorodeoxyuridine monophosphate + ADP | cytoplasm | - | WP_002915158.1 | -
fluorene,NADH:oxygen oxidoreductase | Diphenylenemethane + proton + Nicotinamide adenine dinucleotide - reduced + O2 -> Diphenylene carbinol + Water + Nicotinamide adenine dinucleotide | cytoplasm | - | HK31_RS18895 | -
ATP:5-fluorouridine 5-phosphotransferase | 5-Fluorouridine + ATP <-> 5-Fluorouridine monophosphate + ADP | cytoplasm | - | HK31_RS02860 or WP_004197968.1 | -
5-fluorouridine monophosphate:diphosphate phospho-alpha-D-ribosyl-transferase | 5-Fluorouracil + proton + 5-Phospho-alpha-D-ribose 1-diphosphate <-> 5-Fluorouridine monophosphate + Diphosphate | cytoplasm | - | WP_002913213.1 or HK31_RS04440 | -
ATP:guanidinoethyyl-methyl-phosphate phosphotransferase | ATP + Guanidinoethyl methyl phosphate <-> ADP + proton + N-Phosphoguanidinoethyl methyl phosphate | cytoplasm | - | HK31_RS17405 | -
4-Hydroxybenzoylformate carboxy-lyase | 4-Hydroxybenzoylformate + proton <-> 4-Hydroxybenzaldehyde (iJN746) + Carbon dioxide | cytoplasm | - | HK31_RS10950 or HK31_RS18905 | -
Trichloroethanol:NAD+ Oxidoreductase | Chloral Hydrate + proton + Nicotinamide adenine dinucleotide - reduced -> Trichloroethanol + Water + Nicotinamide adenine dinucleotide | cytoplasm | 1.1.1.1 | HK31_RS15680 or WP_004151427.1 or WP_004151164.1 or WP_002904422.1 or HK31_RS0127425 or WP_002901714.1 or WP_002886990.1 or HK31_RS06610 or WP_004151585.1 or WP_002901258.1 or HK31_RS26560 or HK31_RS10660 or HK31_RS09075 or HK31_RS03600 | -
4-Hydroxymethylsalicylaldehyde: NAD+ Oxidoreductase | 2-Hydroxy-4-hydroxymethyl-benzaldehyde + Water + Nicotinamide adenine dinucleotide <-> 4-Hydroxymethylsalicylate + 2 proton + Nicotinamide adenine dinucleotide - reduced | cytoplasm | - | WP_004884666.1 or WP_002913227.1 or WP_002920570.1 or HK31_RS23235 or HK31_RS21770 | -
1-Hydroxy-2-naphthaldehyde: NAD+ Oxidoreductase | 1-Hydroxy-2-naphthaldehyde + Water + Nicotinamide adenine dinucleotide <-> 1-Hydroxy-2-naphthoate + 2 proton + Nicotinamide adenine dinucleotide - reduced | cytoplasm | - | WP_002913227.1 or HK31_RS23235 or WP_002920570.1 or WP_004884666.1 or HK31_RS21770 | -
2-hydroxy-6-oxocyclohexane-1-carbonyl-CoA hydrolase (decyclizing) | 6-Oxo-2-hydroxycyclohexane-1-carboxyl-CoA + Water <-> 3-Hydroxypimelyl-CoA + proton | cytoplasm | - | WP_004151123.1 or HK31_RS16425 | -
6-oxocyclohex-1-ene-1-carbonyl-CoA hydrolase (decyclizing) | 6-Ketoxycyclohex-1-ene-1-carboxyl-CoA + 2 Water <-> 3-Hydroxypimelyl-CoA + proton | cytoplasm | - | HK31_RS02740 | -
4-hydroxy-5-phenyltetrahydro-1,3-oxazin-2-one:NAD+ oxidoreductase | 4-Hydroxy-5-phenyltetrahydro-1,3-oxazin-2-one + Nicotinamide adenine dinucleotide <-> 5-Phenyl-1,3-oxazinane-2,4-dione + proton + Nicotinamide adenine dinucleotide - reduced | cytoplasm | - | WP_002904422.1 or HK31_RS0127425 or WP_004151164.1 or HK31_RS15680 or WP_004151427.1 or HK31_RS03600 or WP_002901258.1 or HK31_RS26560 or HK31_RS10660 or HK31_RS09075 or HK31_RS06610 or WP_004151585.1 or WP_002901714.1 or WP_002886990.1 | -
3-Isopropylbut-3-enoyl-CoA thioesterase | 3-Isopropylbut-3-enoyl-CoA + Water <-> 3-Isopropylbut-3-enoic acid + Coenzyme A + 2 proton | cytoplasm | - | WP_004151123.1 or HK31_RS16425 | -
4-isopropylbenzoate:oxygen 2,3-oxidoreductase | proton + Nicotinamide adenine dinucleotide - reduced + O2 + p-Cumate -> cis-2,3-Dihydroxy-2,3-dihydro-p-cumate + Nicotinamide adenine dinucleotide | cytoplasm | - | HK31_RS18895 | -
4-Isopropenyl-2-oxy-cyclohexanecarboxyl-CoA Hydrolase | 4-Isopropenyl-2-ketocyclohexane-1-carboxyl-CoA + Water <-> 3-Isopropenylpimelyl-CoA + proton | cytoplasm | - | HK31_RS02740 | -
2-Ketocyclohexane-1-carboxyl-CoA Hydrolase | 2-Oxocyclohexane-1-carbonyl-CoA + Water <-> 2 proton + Pimeloyl-CoA | cytoplasm | - | WP_004151123.1 or HK31_RS16425 | -
ATP:5-methyldeoxycytidine-5-phosphate phosphotransferase | ATP + Deoxy-5-methylcytidylate <-> 5-Methyldeoxycytidine diphosphate + ADP | cytoplasm | - | WP_002889306.1 | -
3-Methylsalicylaldehyde: NAD+ Oxidoreductase | Water + 2-Hydroxy-3-methylbenzaldehyde + Nicotinamide adenine dinucleotide <-> 3-Methylsalicylate + 2 proton + Nicotinamide adenine dinucleotide - reduced | cytoplasm | - | HK31_RS21770 or WP_004884666.1 or WP_002913227.1 or HK31_RS23235 or WP_002920570.1 | -
narbomycin,reduced ferredoxin:oxygen oxidoreductase (pikromycin-forming) | proton + Nicotinamide adenine dinucleotide phosphate - reduced + Narbomycin + O2 -> Water + Nicotinamide adenine dinucleotide phosphate + Pikromycin | cytoplasm | - | WP_004151384.1 | -
1-Naphthaldehyde: NAD+ Oxidoreductase | 1-Naphthaldehyde + Water + Nicotinamide adenine dinucleotide <-> alpha-Naphthoic acid + 2 proton + Nicotinamide adenine dinucleotide - reduced | cytoplasm | - | WP_002913227.1 or WP_002920570.1 or HK31_RS23235 or WP_004884666.1 or HK31_RS21770 | -
1-Naphthoate Reductase | alpha-Naphthoic acid + proton + Nicotinamide adenine dinucleotide - reduced + O2 -> cis-1,2-Dihydroxy-1,2-dihydro-8-carboxynaphthalene + Nicotinamide adenine dinucleotide | cytoplasm | - | HK31_RS18895 | -
2-Naphthaldehyde: NAD+ Oxidoreductase | 2-Naphthaldehyde + Water + Nicotinamide adenine dinucleotide <-> beta-Naphthoic acid + 2 proton + Nicotinamide adenine dinucleotide - reduced | cytoplasm | - | HK31_RS23235 or WP_002913227.1 or WP_002920570.1 or WP_004884666.1 or HK31_RS21770 | -
6-Oxo-2-hydroxy-7-(4-chlorophenyl)-3,8,8-trichloroocta-2E,4E,7E-trienoate hydrolase | 6-Oxo-2-hydroxy-7-(4-chlorophenyl)-3,8,8-trichloroocta-2E,4E,7E- trienoate + Water <-> 2-(4-Chlorophenyl)-3,3-dichloropropenoate + proton + 2-Hydroxy-3-chloropenta-2,4-dienoate | cytoplasm | - | HK31_RS02740 | -
o-Toluate Reductase | 2-Methylbenzoic acid + proton + Nicotinamide adenine dinucleotide - reduced + O2 -> 1,2-Dihydroxy-6-methylcyclohexa-3,5-dienecarboxylate + Nicotinamide adenine dinucleotide | cytoplasm | - | HK31_RS18895 | -
Penicillin hydrolase | Water + Penicillin <-> proton + Penicilloic acid | cytoplasm | - | HK31_RS17025 or HK31_RS16560 or HK31_RS26045 | -
Penicillin G Hydrolase | Water + Penicillin G -> Benzylpenicilloic acid + proton | cytoplasm | - | HK31_RS26045 or HK31_RS17025 or HK31_RS16560 | -
Paraoxon Hydrolase | Water + Paraoxon <-> 4-nitrophenolate + Diethylphosphoric acid + proton | cytoplasm | - | WP_002923203.1 or HK31_RS24260 | -
Parathion Hydrolase | Water + Parathion <-> 4-nitrophenolate + Diethylthiophosphoric acid + proton | cytoplasm | - | WP_002923203.1 or HK31_RS24260 | -
2-phenyl-1,3-propanediol monocarbamate:NAD+ oxidoreductase | 2-Phenyl-1,3-propanediol monocarbamate + Nicotinamide adenine dinucleotide <-> 3-Carbamoyl-2-phenylpropionaldehyde + proton + Nicotinamide adenine dinucleotide - reduced | cytoplasm | - | HK31_RS15680 or WP_004151427.1 or WP_004151164.1 or WP_002904422.1 or HK31_RS0127425 or WP_002886990.1 or WP_002901714.1 or HK31_RS06610 or WP_004151585.1 or HK31_RS26560 or WP_002901258.1 or HK31_RS09075 or HK31_RS10660 or HK31_RS03600 | -
Styrene-oxide isomerase | Styrene oxide <-> phenylacetaldehyde | cytoplasm | - | WP_002915711.1 | -
Styrene Reductase | proton + Nicotinamide adenine dinucleotide - reduced + O2 + Styrene -> Nicotinamide adenine dinucleotide + Styrene cis-glycol | cytoplasm | - | HK31_RS18895 | -
1,2,4-Trichlorobenzene Reductase | proton + Nicotinamide adenine dinucleotide - reduced + O2 + Trichlorobenzene A -> Nicotinamide adenine dinucleotide + 3,4,6-Trichloro-cis-1,2-dihydroxycyclohexa-3,5-diene | cytoplasm | - | HK31_RS18895 | -
trans-3-Chloro-2-propene-1-ol:NAD+ oxidoreductase | Nicotinamide adenine dinucleotide + trans-3-Chloro-2-propene-1-ol <-> proton + Nicotinamide adenine dinucleotide - reduced + trans-3-Chloroallyl aldehyde | cytoplasm | - | HK31_RS03600 or HK31_RS09075 or HK31_RS10660 or HK31_RS26560 or WP_002901258.1 or WP_004151585.1 or HK31_RS06610 or WP_002901714.1 or WP_002886990.1 or HK31_RS0127425 or WP_002904422.1 or WP_004151164.1 or WP_004151427.1 or HK31_RS15680 | -
toluene, ferredoxin:oxygen oxidoreductase | Hydroxymethylbenzene|Phenylcarbinol|Phenylmethanol|Benzenemethanol|alpha-Hydroxytoluene|Benzyl alcohol + Oxidized ferredoxin + Water <-> Reduced ferredoxin + O2 + Toluene | cytoplasm | - | WP_004151219.1 | -
6-thioinosine 5-monophosphate:NAD+ oxidoreductase | 6-Thioinosine 5-monophosphate + Water + Nicotinamide adenine dinucleotide <-> 6-Thioxanthine 5-monophosphate + proton + Nicotinamide adenine dinucleotide - reduced | cytoplasm | - | WP_004151980.1 | -
toluene-4-sulfonate,NADH:oxygen oxidoreductase (3,4-hydroxylating, sulfite-forming) | Nicotinamide adenine dinucleotide - reduced + O2 + Toluene-4-sulfonate -> 4-Methylcatechol + Nicotinamide adenine dinucleotide + Sulfite | cytoplasm | - | HK31_RS18895 | -
Toluate Reductase | proton + Nicotinamide adenine dinucleotide phosphate - reduced + O2 + Toluate -> cis-1,2-Dihydroxy-4-methylcyclohexa-3,5-diene-1-carboxylate + Nicotinamide adenine dinucleotide phosphate | cytoplasm | - | HK31_RS18895 | -
ATP:viomycin O-phosphotransferase | ATP + Viomycin <-> ADP + proton + O-Phosphoviomycin | cytoplasm | - | WP_002884819.1 or HK31_RS09970 | -

Subsystem: Xenobiotics metabolism